Retinol metabolism in Lacticaseibacillus rhamnosus
Subsystem of Lactobacillus rhamnosus strain 988_LRHA (Tjmoutinho/Lactobacillus), a genome-scale metabolic model of Lacticaseibacillus rhamnosus. It holds 4 reactions and 3 genes.
The model file names no subsystems; reactions are grouped by the subsystem or pathway that their identifiers have in BiGG, VMH, KEGG or MetaCyc, so a group may be only a fragment of its pathway.

1. Palmitoyl-CoA:retinol O-acyltransferase, EC 2.3.1.76
   Palmitoyl-CoA + Retinol <=> CoA + Retinol palmitate  (cytosol)
   Genes: 47715__SBML_DOTtSBML_DOT__peg_._1454

2. Acyl-CoA:retinol O-acyltransferase, EC 2.3.1.76
   Retinol + Acyl-CoA <=> CoA + H+ + Retinyl ester  (cytosol)
   Genes: 47715__SBML_DOTtSBML_DOT__peg_._1454

3. Retinol:NAD+ oxidoreductase, EC 1.1.1.1, 1.1.1.105
   NAD + Retinol <=> NADH + H+ + Retinal  (cytosol)
   Genes: 47715__SBML_DOTtSBML_DOT__peg_._1136 or 47715__SBML_DOTtSBML_DOT__peg_._2503

4. Palmitoyl-CoA:retinol O-acyltransferase, EC 2.3.1.76
   Palmitoyl-CoA + 11-cis-Retinol <=> CoA + 11-cis-Retinyl palmitate  (cytosol)
   Genes: 47715__SBML_DOTtSBML_DOT__peg_._1454